Cardiolipin Biosynthesis CL(18:1(11Z)/18:1(11Z)/22:6(4Z,7Z,10Z,13Z,16Z,19Z)/22:5(4Z,7Z,10Z,13Z,16Z)) (SMP0094073, PW095094)

Organism: Rattus norvegicus
Category: Metabolic

Steps:
1. NADH + Dihydroxyacetone phosphate + Hydrogen Ion => NAD + Glycerol 3-phosphate; catalyst: Glycerol-3-phosphate dehydrogenase [NAD(+)], cytoplasmic (Gpd1l)
2. Glycerol 3-phosphate + cis-Vaccenoyl-CoA => Coenzyme A + LPA(18:1(11Z)/0:0); catalyst: Glycerol-3-phosphate acyltransferase 2, mitochondrial (Gpat2)
3. LPA(18:1(11Z)/0:0) + cis-Vaccenoyl-CoA => Coenzyme A + PA(18:1(11Z)/18:1(11Z)); catalyst: 1-acylglycerol-3-phosphate O-acyltransferase 1
4. Transport: PA(18:1(11Z)/18:1(11Z)) [Mitochondrial Outer Membrane] => PA(18:1(11Z)/18:1(11Z)) [Mitochondrial Inner Membrane]
5. Cytidine triphosphate + PA(18:1(11Z)/18:1(11Z)) => Pyrophosphate + CDP-DG(18:1(11Z)/18:1(11Z)); catalyst: Phosphatidate cytidylyltransferase (Cds2); EC 2.7.7.41
6. CDP-DG(18:1(11Z)/18:1(11Z)) + Glycerol 3-phosphate => Cytidine monophosphate + PGP(18:1(11Z)/18:1(11Z)); catalyst: CDP-diacylglycerol--glycerol-3-phosphate 3-phosphatidyltransferase (Pgs1); EC 2.7.8.5
7. Water + PGP(18:1(11Z)/18:1(11Z)) => Phosphate + PG(18:1(11Z)/18:1(11Z)); catalyst: Phosphatidylglycerophosphatase and protein-tyrosine phosphatase 1 (Ptpmt1)
8. CDP-DG(22:6(4Z,7Z,10Z,13Z,16Z,19Z)/22:5(4Z,7Z,10Z,13Z,16Z)) + PG(18:1(11Z)/18:1(11Z)) => Cytidine monophosphate + CL(18:1(11Z)/18:1(11Z)/22:6(4Z,7Z,10Z,13Z,16Z,19Z)/22:5(4Z,7Z,10Z,13Z,16Z)); catalyst: Cardiolipin synthase (CMP-forming) (Crls1)

Linked pathways:
Glycolysis via Dihydroxyacetone phosphate

Proteins:
Phosphatidate cytidylyltransferase (Cds2, G3V8W2); Phosphatidylglycerophosphatase and protein-tyrosine phosphatase 1 (Ptpmt1, G3V7B6); CDP-diacylglycerol--glycerol-3-phosphate 3-phosphatidyltransferase (Pgs1, D4A5W8); Cardiolipin synthase (CMP-forming) (Crls1, Q5U2V5); Glycerol-3-phosphate dehydrogenase [NAD(+)] (Gpd1l, D3ZAP9); Glycerol-3-phosphate acyltransferase 2, mitochondrial (Gpat2, D3ZI76); 1-acylglycerol-3-phosphate O-acyltransferase 1

Metabolites:
CDP-DG(18:1(11Z)/18:1(11Z)); CDP-DG(22:6(4Z,7Z,10Z,13Z,16Z,19Z)/22:5(4Z,7Z,10Z,13Z,16Z)); CL(18:1(11Z)/18:1(11Z)/22:6(4Z,7Z,10Z,13Z,16Z,19Z)/22:5(4Z,7Z,10Z,13Z,16Z)); Coenzyme A; Cytidine monophosphate; Cytidine triphosphate; Dihydroxyacetone phosphate; Glycerol 3-phosphate; Hydrogen Ion; LPA(18:1(11Z)/0:0); NAD; NADH; PA(18:1(11Z)/18:1(11Z)); PG(18:1(11Z)/18:1(11Z)); PGP(18:1(11Z)/18:1(11Z)); Phosphate; Pyrophosphate; Water; cis-Vaccenoyl-CoA

Summary:
Cardiolipin (CL) is an important component of the inner mitochondrial membrane where it constitutes about 20% of the total lipid composition. It is essential for the optimal function of numerous enzymes that are involved in mitochondrial energy metabolism (Wikipedia). Cardiolipin biosynthesis occurs mainly in the mitochondria, but there also exists an alternative synthesis route for CDP-diacylglycerol that takes place in the endoplasmic reticulum. This second route may supplement this pathway. All membrane-localized enzymes are coloured dark green in the image. First, dihydroxyacetone phosphate (or glycerone phosphate) from glycolysis is used by the cytosolic enzyme glycerol-3-phosphate dehydrogenase [NAD(+)] to synthesize sn-glycerol 3-phosphate. Second, the mitochondrial outer membrane enzyme glycerol-3-phosphate acyltransferase esterifies an acyl-group to the sn-1 position of sn-glycerol 3-phosphate to form 1-acyl-sn-glycerol 3-phosphate (lysophosphatidic acid or LPA). Third, the enzyme 1-acyl-sn-glycerol-3-phosphate acyltransferase converts LPA into phosphatidic acid (PA or 1,2-diacyl-sn-glycerol 3-phosphate) by esterifying an acyl-group to the sn-2 position of the glycerol backbone. PA is then transferred to the inner mitochondrial membrane to continue cardiolipin synthesis. Fourth, magnesium-dependent phosphatidate cytidylyltransferase catalyzes the conversion of PA into CDP-diacylglycerol. Fifth, CDP-diacylglycerol--glycerol-3-phosphate 3-phosphatidyltransferase synthesizes phosphatidylglycerophosphate (PGP). Sixth, phosphatidylglycerophosphatase and protein-tyrosine phosphatase dephosphorylates PGP to form phosphatidylglycerol (PG). Last, cardiolipin synthase catalyzes the synthesis of cardiolipin by transferring a phosphatidyl group from a second CDP-diacylglycerol to PG. It requires a divalent metal cation cofactor.